One subsystem of 469618.10 (emmamglass/Bacterial_Pathogens_GENRE_Database), a genome-scale metabolic model of Fusobacterium varium ATCC 27725: 4 reactions and 1 gene.
The model file names no subsystems; reactions are grouped by the subsystem or pathway that their identifiers have in BiGG, VMH, KEGG or MetaCyc, so a group may be only a fragment of its pathway.
Gene identifiers with a prefix, such as fva:FV113G1_28320, appear to be sequence matches in KEGG and can belong to other species.

1. Glycochenodeoxycholate amidohydrolase, EC 3.5.1.24
   Glycochenodeoxycholate + H2O <-> Chenodiol + Glycine  (cytosol)
   Genes: fva:FV113G1_28320

2. Glycocholate amidohydrolase, EC 3.5.1.24
   Glycocholate + H2O <-> Cholate + Glycine  (cytosol)
   Genes: fva:FV113G1_28320

3. Taurocholate amidohydrolase, EC 3.5.1.24
   Taurocholate + H2O <-> Taurine + Cholate  (cytosol)
   Genes: fva:FV113G1_28320

4. chenodeoxycholoyltaurine amidohydrolase, EC 3.5.1.24, 3.5.1.74
   Taurochenodeoxycholate + H2O <-> Taurine + Chenodiol  (cytosol)
   Genes: fva:FV113G1_28320

Subsystem: Primary bile acid biosynthesis